One subsystem of Model Exported from COBRA Toolbox (emilpaulitz/PCM), a genome-scale metabolic model of Arabidopsis thaliana: 9 reactions and 23 genes.

1. 2-phospho-D-glycerate hydro-lyase (phosphoenolpyruvate-forming), EC 4.2.1.11
   2-Phosphoglycerate <=> H2O, water + Phosphoenolpyruvate  (chloroplast)
   Genes: EZV62_024076 or lcl_VAHF01000011.1_prot_TXG51552.1_1394

2. D-Fructose-1,6-bisphosphate 1-phosphohydrolase, EC 3.1.3.11
   H2O, water + Fructose 1,6-bisphosphate => Orthophosphate + 2 H+, proton + D-Fructose 6-phosphate  (chloroplast)
   Genes: EZV62_016560 or lcl_VAHF01000007.1_prot_TXG58731.1_1275

3. ATP:D-fructose-6-phosphate 1-phosphotransferase, EC 2.7.1.11
   Adenosine 5-triphosphate + H+, proton + D-Fructose 6-phosphate => Adenosine 5-diphosphate + Fructose 1,6-bisphosphate  (chloroplast)
   Genes: EZV62_005450 or EZV62_012862 or EZV62_014684 or lcl_VAHF01000002.1_prot_TXG70515.1_2372

4. ATP:3-phospho-D-glycerate 1-phosphotransferase, EC 2.7.2.3
   Adenosine 5-triphosphate + 3-Phosphoglycerate <=> Adenosine 5-diphosphate + 3-Phospho-D-glyceroyl phosphate  (chloroplast)
   Genes: lcl_VAHF01000002.1_prot_TXG71303.1_3160

5. Pyr kinase, EC 2.7.1.40
   Adenosine 5-diphosphate + Phosphoenolpyruvate + H+, proton => Adenosine 5-triphosphate + Pyruvate  (chloroplast)
   Genes: (PKp3 [At1g32440] and PKP-ALPHA [At3g22960]) or (PKP-ALPHA [At3g22960] and (lcl_VAHF01000002.1_prot_TXG71051.1_2908 or lcl_VAHF01000002.1_prot_TXG71071.1_2928))

6. ATP:pyruvate,water phosphotransferase, EC 2.7.9.2
   H2O, water + Adenosine 5-triphosphate + Pyruvate => Orthophosphate + Adenosine 5-monophosphate + Phosphoenolpyruvate + 2 H+, proton  (chloroplast)
   Genes: GRMZM2G412611_T01.CDS
   Note: Evidence and GPR from Uniprot or BRENDA

7. D-fructose-1,6-bisphosphate D-glyceraldehyde-3-phosphate-lyase (glycerone-phosphate-forming), EC 4.1.2.13
   Fructose 1,6-bisphosphate <=> 4 H+, proton + Dihydroxyacetone phosphate + Glyceraldehyde 3-phosphate  (chloroplast)
   Genes: EZV62_011649 or EZV62_018593 or lcl_VAHF01000004.1_prot_TXG64655.1_2231 or lcl_VAHF01000008.1_prot_TXG57280.1_1550

8. D-glyceraldehyde-3-phosphate aldose-ketose-isomerase, EC 5.3.1.1
   Glyceraldehyde 3-phosphate <=> Dihydroxyacetone phosphate  (chloroplast)
   Genes: EZV62_011836 or lcl_VAHF01000004.1_prot_TXG64743.1_2319 or lcl_VAHF01000004.1_prot_TXG64744.1_2320 or lcl_VAHF01000004.1_prot_TXG64842.1_2418 or lcl_VAHF01000004.1_prot_TXG64844.1_2420

9. D-phosphoglycerate 2,3-phosphomutase, EC 5.4.2.11, 5.4.2.12
   2-Phosphoglycerate <=> 3-Phosphoglycerate  (chloroplast)

Subsystem: MetaCyc:glycolysis II (from fructose 6-phosphate)